# Flagellar assembly - Aeromonas sp. 1805
KEGG pathway aerz02040
Organism: Aeromonas sp. 1805 (Prokaryotes > Bacteria > other Gammaproteobacteria > Aeromonas)
Projected from a reference pathway through KEGG orthologs, so not all of it need apply to this organism.
Class: Cellular Processes > Cell motility

Genes
fliE (E5E96_05160): (GenBank) flagellar hook-basal body complex protein FliE [K02408]
fliE (E5E96_14290): (GenBank) flagellar hook-basal body complex protein FliE [K02408]
fliF (E5E96_05155): (GenBank) flagellar M-ring protein FliF [K02409]
fliF (E5E96_14295): (GenBank) flagellar basal body M-ring protein FliF [K02409]
E5E96_05150: flagellar motor switch protein FliG [K02410]
fliG (E5E96_14300): (GenBank) flagellar motor switch protein FliG [K02410]
E5E96_05145: flagellar assembly protein FliH [K02411]
E5E96_14305: flagellar assembly protein FliH [K02411]
fliI (E5E96_05140): (GenBank) flagellar protein export ATPase FliI [K02412; EC 7.4.2.8]
fliI (E5E96_14310): (GenBank) flagellar protein export ATPase FliI [K02412; EC 7.4.2.8]
fliJ (E5E96_14315): (GenBank) flagellar export protein FliJ [K02413]
E5E96_14320: flagellar hook-length control protein FliK [K02414]
E5E96_05015: flagellar basal body-associated FliL family protein [K02415]
fliL (E5E96_08105): (GenBank) flagellar basal body-associated protein FliL [K02415]
fliL (E5E96_14325): (GenBank) flagellar basal body-associated protein FliL [K02415]
fliM (E5E96_14330): (GenBank) flagellar motor switch protein FliM [K02416]
fliN (E5E96_05195): (GenBank) flagellar motor switch protein FliN [K02417]
fliN (E5E96_14335): (GenBank) flagellar motor switch protein FliN [K02417]
fliO (E5E96_14340): (GenBank) flagellar biosynthetic protein FliO [K02418]
fliP (E5E96_05190): (GenBank) flagellar type III secretion system pore protein FliP [K02419]
fliP (E5E96_14345): (GenBank) flagellar type III secretion system pore protein FliP [K02419]
E5E96_05185: flagellar biosynthetic protein FliQ [K02420]
fliQ (E5E96_14350): (GenBank) flagellar biosynthesis protein FliQ [K02420]
fliR (E5E96_05180): (GenBank) flagellar biosynthetic protein FliR [K02421]
fliR (E5E96_14355): (GenBank) flagellar type III secretion system protein FliR [K02421]
flhA (E5E96_05170): (GenBank) flagellar biosynthesis protein FlhA [K02400]
flhA (E5E96_14365): (GenBank) flagellar biosynthesis protein FlhA [K02400]
flhB (E5E96_05175): (GenBank) flagellar biosynthesis protein FlhB [K02401]
flhB (E5E96_14360): (GenBank) flagellar biosynthesis protein FlhB [K02401]
flgA (E5E96_05120): (GenBank) flagellar basal body P-ring formation protein FlgA [K02386]
flgA (E5E96_22435): (GenBank) flagellar basal body P-ring formation protein FlgA [K02386]
flgB (E5E96_05115): (GenBank) flagellar basal body rod protein FlgB [K02387]
flgB (E5E96_22420): (GenBank) flagellar basal body rod protein FlgB [K02387]
flgC (E5E96_05110): (GenBank) flagellar basal body rod protein FlgC [K02388]
flgC (E5E96_22415): (GenBank) flagellar basal body rod protein FlgC [K02388]
E5E96_05105: flagellar hook capping protein [K02389]
E5E96_22410: flagellar hook assembly protein FlgD [K02389]
flaE (E5E96_05100): (GenBank) flagellar basal body protein FlaE [K02390]
flgE (E5E96_22405): (GenBank) flagellar hook protein FlgE [K02390]
flgF (E5E96_05095): (GenBank) flagellar basal-body rod protein FlgF [K02391]
flgF (E5E96_22400): (GenBank) flagellar basal-body rod protein FlgF [K02391]
flgG (E5E96_05090): (GenBank) flagellar basal-body rod protein FlgG [K02392]
flgG (E5E96_22395): (GenBank) flagellar basal-body rod protein FlgG [K02392]
flgH (E5E96_05085): (GenBank) flagellar basal body L-ring protein FlgH [K02393]
flgH (E5E96_22390): (GenBank) flagellar basal body L-ring protein FlgH [K02393]
E5E96_05080: flagellar basal body P-ring protein FlgI [K02394]
flgI (E5E96_22385): (GenBank) flagellar basal body P-ring protein FlgI [K02394]
E5E96_05075: peptidoglycan hydrolase [K02395]
flgJ (E5E96_22380): (GenBank) flagellar assembly peptidoglycan hydrolase FlgJ [K02395]
flgK (E5E96_05070): (GenBank) flagellar hook-associated protein FlgK [K02396]
flgL (E5E96_05065): (GenBank) flagellar hook-associated protein 3 [K02397]
E5E96_12775: hypothetical protein [K24344]
E5E96_12780: hypothetical protein [K09860]
E5E96_10585: sel1 repeat family protein [K21217]
E5E96_21145: OmpA family protein [K21218]
E5E96_05040: Lateral flagellin [K02406]
E5E96_05045: Lateral flagellin [K02406]
E5E96_16110: flagellin [K02406]
E5E96_16115: flagellin [K02406]
E5E96_05035: LafB [K02407]
E5E96_16125: flagellar hook protein FliD [K02407]
fliS (E5E96_05030): (GenBank) flagellar export chaperone FliS [K02422]
fliS (E5E96_16130): (GenBank) flagellar export chaperone FliS [K02422]
pomA (E5E96_02110): (GenBank) flagellar motor protein PomA [K02556]
motA (E5E96_05005): (GenBank) flagellar motor stator protein MotA [K02556]
E5E96_14405: flagellar motor protein [K02556]
E5E96_16555: flagellar motor protein [K02556]
motB (E5E96_02105): (GenBank) flagellar motor protein MotB [K02557]
E5E96_05000: LafU [K02557]
E5E96_14410: cell envelope biogenesis protein OmpA [K02557]
E5E96_16550: flagellar motor protein MotB [K02557]
flgM (E5E96_05125): (GenBank) flagellar biosynthesis anti-sigma factor FlgM [K02398]
flgM (E5E96_22440): (GenBank) flagellar biosynthesis anti-sigma factor FlgM [K02398]
E5E96_05130: flagellar protein FlgN [K02399]
E5E96_22445: flagellar protein FlgN [K02399]
E5E96_21800: amino acid ABC transporter substrate-binding protein [K02424]
rpoD (E5E96_11525): (GenBank) RNA polymerase sigma factor RpoD [K03086]
E5E96_15360: sigma-54-dependent Fis family transcriptional regulator [K10941]
E5E96_05355: RNA polymerase factor sigma-54 [K03092]
E5E96_05165: sigma-54-dependent Fis family transcriptional regulator [K10943]
E5E96_05010: FliA/WhiG family RNA polymerase sigma factor [K02405]
E5E96_14380: RNA polymerase sigma factor FliA [K02405]
